Thiamine metabolism - Listeria monocytogenes SLCC2755 (serotype 1/2b)
KEGG pathway lmw00730
Organism: Listeria monocytogenes SLCC2755 (serotype 1/2b) (Prokaryotes > Bacteria > Bacilli > Listeria)
Projected from a reference pathway through KEGG orthologs, so not all of it need apply to this organism.
Class: Metabolism > Metabolism of cofactors and vitamins

[Thiamine salvage pathway, HMP/HET => TMP (module M00899, complete in this genome)]
Step 1: 5-(2-Hydroxyethyl)-4-methylthiazole => 4-Methyl-5-(2-phosphooxyethyl)thiazole. ATP + 5-(2-Hydroxyethyl)-4-methylthiazole <=> ADP + 4-Methyl-5-(2-phosphooxyethyl)thiazole (R04448, EC 2.7.1.50). Catalysed by hydroxyethylthiazole kinase: thiM (LMOSLCC2755_0320).
Step 2: New starting compound: 4-Amino-5-hydroxymethyl-2-methylpyrimidine => 4-Amino-2-methyl-5-(phosphooxymethyl)pyrimidine. ATP + 4-Amino-5-hydroxymethyl-2-methylpyrimidine <=> ADP + 4-Amino-2-methyl-5-(phosphooxymethyl)pyrimidine (R03471, EC 2.7.1.49). Catalysed by hydroxymethylpyrimidine/phosphomethylpyrimidine kinase: thiD-1 (LMOSLCC2755_0321).
Step 3: 4-Amino-2-methyl-5-(phosphooxymethyl)pyrimidine => 4-Amino-5-hydroxymethyl-2-methylpyrimidine diphosphate. ATP + 4-Amino-2-methyl-5-(phosphooxymethyl)pyrimidine <=> ADP + 4-Amino-5-hydroxymethyl-2-methylpyrimidine diphosphate (R04509, EC 2.7.4.7). Catalysed by hydroxymethylpyrimidine/phosphomethylpyrimidine kinase: thiD-1.
Step 4: 4-Amino-5-hydroxymethyl-2-methylpyrimidine diphosphate + 4-Methyl-5-(2-phosphooxyethyl)thiazole => Thiamin monophosphate. 4-Amino-5-hydroxymethyl-2-methylpyrimidine diphosphate + 4-Methyl-5-(2-phosphooxyethyl)thiazole <=> Diphosphate + Thiamin monophosphate (R03223, EC 2.5.1.3). Catalysed by thiamine-phosphate pyrophosphorylase: thiE (LMOSLCC2755_0322).

[Further reactions]
- Adenylyl-[sulfur-carrier protein] => Thiocarboxy-[sulfur-carrier protein]. [Enzyme]-S-sulfanylcysteine + Adenylyl-[sulfur-carrier protein] + Reduced acceptor <=> AMP + Thiocarboxy-[sulfur-carrier protein] + [Enzyme]-cysteine + Acceptor (R07461, EC 2.8.1.4). Catalysed by tRNA uracil 4-sulfurtransferase: thiI (LMOSLCC2755_1601).
- 4-Amino-5-hydroxymethyl-2-methylpyrimidine diphosphate + 2-(2-Carboxy-4-methylthiazol-5-yl)ethyl phosphate => Thiamin monophosphate. 4-Amino-5-hydroxymethyl-2-methylpyrimidine diphosphate + 2-(2-Carboxy-4-methylthiazol-5-yl)ethyl phosphate <=> Thiamin monophosphate + Diphosphate + CO2 (R10712, EC 2.5.1.3). Catalysed by thiamine-phosphate pyrophosphorylase: thiE.
- Thiamin monophosphate => Thiamine. Thiamin monophosphate + H2O <=> Thiamine + Orthophosphate (R02135, EC 3.1.3.100). Catalysed by ribosome biogenesis GTPase / thiamine phosphate phosphatase: LMOSLCC2755_1880, LMOSLCC2755_1334.
- Thiamine => Thiamin diphosphate. ATP + Thiamine <=> AMP + Thiamin diphosphate (R00619, EC 2.7.6.2). Catalysed by thiamine pyrophosphokinase: LMOSLCC2755_1878.
- Thiamin diphosphate => Thiamin monophosphate. Thiamin diphosphate + H2O <=> Thiamin monophosphate + Orthophosphate (R00615, EC 3.6.1.-). Catalysed by ribosome biogenesis GTPase / thiamine phosphate phosphatase: LMOSLCC2755_1880, LMOSLCC2755_1334.
- Thiamin diphosphate => Thiamin triphosphate. Thiamin diphosphate + ADP <=> Thiamin triphosphate + AMP (R11319, EC 2.7.4.3). Catalysed by adenylate kinase: adk (LMOSLCC2755_2624).
- Thiamine => 4-Amino-5-hydroxymethyl-2-methylpyrimidine + 5-(2-Hydroxyethyl)-4-methylthiazole. Thiamine + H2O <=> 4-Amino-5-hydroxymethyl-2-methylpyrimidine + 5-(2-Hydroxyethyl)-4-methylthiazole + H+ (R02133, EC 3.5.99.2). Catalysed by thiaminase (transcriptional activator TenA): LMOSLCC2755_0319.
- 4-Amino-5-aminomethyl-2-methylpyrimidine => 4-Amino-5-hydroxymethyl-2-methylpyrimidine. 4-Amino-5-aminomethyl-2-methylpyrimidine + H2O <=> 4-Amino-5-hydroxymethyl-2-methylpyrimidine + Ammonia (R09993, EC 3.5.99.2). Catalysed by thiaminase (transcriptional activator TenA): LMOSLCC2755_0319.
- D-Glyceraldehyde 3-phosphate + Pyruvate => 1-Deoxy-D-xylulose 5-phosphate. Pyruvate + D-Glyceraldehyde 3-phosphate <=> 1-Deoxy-D-xylulose 5-phosphate + CO2 (R05636, EC 2.2.1.7). Catalysed by 1-deoxy-D-xylulose-5-phosphate synthase: dxs (LMOSLCC2755_1367).
- [Enzyme]-cysteine + L-Cysteine => [Enzyme]-S-sulfanylcysteine. [Enzyme]-cysteine + L-Cysteine <=> [Enzyme]-S-sulfanylcysteine + L-Alanine (R07460, EC 2.8.1.7). Catalysed by cysteine desulfurase: LMOSLCC2755_2075, LMOSLCC2755_1602, LMOSLCC2755_1520.

[Modules complete in this genome]
- Thiamine salvage pathway, HMP/HET => TMP (M00899)
